Citrate cycle (TCA cycle) in an organism or community that the file does not name
Subsystem of Psychrobacter_sp_A36_bc80_testmultiplegenomes (TheMEMOLab/SalmonMicrobialGenomeAtlas_SMGA), a genome-scale metabolic model of an organism or community that the file does not name. It holds 11 reactions and 17 genes.
The model file names no subsystems; reactions are grouped by the subsystem or pathway that their identifiers have in BiGG, VMH, KEGG or MetaCyc, so a group may be only a fragment of its pathway.

- NAD+ + L-Malate <=> H+ + NADH + Oxaloacetate in the cytosol. S malate NAD plus oxidoreductase (EC 1.1.1.299, 1.1.1.37), encoded by Psychrobacter_sp._A36_bc80__testmultiplegenomes.RAST.CDS.1471 or Psychrobacter_sp._A36_bc80__testmultiplegenomes.RAST.CDS.1470 or Psychrobacter_sp._A36_bc80__testmultiplegenomes.RAST.CDS.1472.
- H2O + Acetyl-CoA + Oxaloacetate => H+ + CoA + Citrate in the cytosol. acetyl CoA oxaloacetate C acetyltransferase thioester hydrolysing (EC 2.3.3.1, 2.3.3.16, 2.3.3.3), encoded by Psychrobacter_sp._A36_bc80__testmultiplegenomes.RAST.CDS.520.
- Citrate <=> H2O + Cis-Aconitate in the cytosol. citrate hydro lyase cis aconitate forming (EC 4.2.1.3, 4.2.1.4), encoded by Psychrobacter_sp._A36_bc80__testmultiplegenomes.RAST.CDS.929 or (Psychrobacter_sp._A36_bc80__testmultiplegenomes.RAST.CDS.3462 or Psychrobacter_sp._A36_bc80__testmultiplegenomes.RAST.CDS.3463).
- Isocitrate <=> H2O + Cis-Aconitate in the cytosol. isocitrate hydro lyase cis aconitate forming (EC 4.2.1.3), encoded by Psychrobacter_sp._A36_bc80__testmultiplegenomes.RAST.CDS.929 or (Psychrobacter_sp._A36_bc80__testmultiplegenomes.RAST.CDS.3463 or Psychrobacter_sp._A36_bc80__testmultiplegenomes.RAST.CDS.3462).
- ATP + CoA + Succinate <=> ADP + Phosphate + Succinyl-CoA in the cytosol. Succinate CoA ligase ADP forming (EC 6.2.1.5), encoded by Psychrobacter_sp._A36_bc80__testmultiplegenomes.RAST.CDS.508 and (Psychrobacter_sp._A36_bc80__testmultiplegenomes.RAST.CDS.506 or Psychrobacter_sp._A36_bc80__testmultiplegenomes.RAST.CDS.507).
- Succinyl-CoA + Dihydrolipoamide <=> CoA + S-Succinyldihydrolipoamide in the cytosol. succinyl CoA enzyme N6 dihydrolipoyllysine S succinyltransferase (EC 2.3.1.61), encoded by Psychrobacter_sp._A36_bc80__testmultiplegenomes.RAST.CDS.510.
- 3-Carboxy-1-hydroxypropyl-ThPP + Lipoamide <=> Thiamine diphosphate + S-Succinyldihydrolipoamide in the cytosol. R03316 (EC 1.2.4.2), encoded by Psychrobacter_sp._A36_bc80__testmultiplegenomes.RAST.CDS.511.
- H+ + Thiamine diphosphate + 2-Oxoglutarate => CO2 + 3-Carboxy-1-hydroxypropyl-ThPP in the cytosol. R00621 (EC 1.2.4.2), encoded by Psychrobacter_sp._A36_bc80__testmultiplegenomes.RAST.CDS.511.
- L-Malate <=> H2O + Fumarate in the cytosol. S malate hydro lyase fumarate forming (EC 4.2.1.2), encoded by Psychrobacter_sp._A36_bc80__testmultiplegenomes.RAST.CDS.1698.
- NADP+ + Isocitrate <=> H+ + NADPH + Oxalatosuccinate(3-) in the cytosol. Isocitrate NADP plus oxidoreductase (EC 1.1.1.42), encoded by Psychrobacter_sp._A36_bc80__testmultiplegenomes.RAST.CDS.143 or Psychrobacter_sp._A36_bc80__testmultiplegenomes.RAST.CDS.145 or Psychrobacter_sp._A36_bc80__testmultiplegenomes.RAST.CDS.146 or Psychrobacter_sp._A36_bc80__testmultiplegenomes.RAST.CDS.144.
- H+ + Oxalatosuccinate(3-) => CO2 + 2-Oxoglutarate in the cytosol. oxalosuccinate carboxy lyase 2 oxoglutarate forming (EC 1.1.1.42, 4.1.1.-), encoded by Psychrobacter_sp._A36_bc80__testmultiplegenomes.RAST.CDS.144 or Psychrobacter_sp._A36_bc80__testmultiplegenomes.RAST.CDS.146 or Psychrobacter_sp._A36_bc80__testmultiplegenomes.RAST.CDS.145 or Psychrobacter_sp._A36_bc80__testmultiplegenomes.RAST.CDS.143.